Alanine, aspartate and glutamate metabolism in Bacteroides thetaiotaomicron
Subsystem of 818.23 (emmamglass/PATHGENN), a genome-scale metabolic model of Bacteroides thetaiotaomicron. It holds 18 reactions and 42 genes.
The model file names no subsystems; reactions are grouped by the subsystem or pathway that their identifiers have in BiGG, VMH, KEGG or MetaCyc, so a group may be only a fragment of its pathway.
Gene identifiers with a prefix, such as clj:CLJU_c21390, appear to be sequence matches in KEGG and can belong to other species.

reaction | equation | compartment | EC | gene rule | PMID
rxn24177_c: 2-Oxosuccinamate amidohydrolase | 2-Oxosuccinamate + H2O ⇌ Oxaloacetate + NH3 | cytosol | 3.5.1.-, 3.5.1.3 | clj:CLJU_c21390 or bth:BT_0259 or cthm:CFE_0449 | -
rxn30355_c: 2-oxoglutarate-glutamate aminotransferase | L-Aspartate + 2-Oxoglutarate ⇌ L-Glutamate + Oxaloacetate | cytosol | 2.6.1.1 | btho:Btheta7330_00673 or metf:CFE53_03530 or btho:Btheta7330_01738 or pfu:PF0522 or csep:CP523_02785 | -
rxn19836_c: Glutamate-Ammonia Ligase | ATP + NH3 + L-Glutamate → ADP + Phosphate + L-Glutamine + H+ | cytosol | 6.3.1.2 | bth:BT_0543 or bth:BT_4339 or bth:BT_0785 | -
rxn30680_c: GLUN | H2O + L-Glutamine → NH3 + L-Glutamate | cytosol | 3.5.1.2, 3.5.1.38, 6.3.5.4 | btho:Btheta7330_02052 or btho:Btheta7330_00453 or ctc:CTC_01706 or bth:BT_2571 or bth:BT_0557 or haxi:HAALTHF_04080n | -
rxn27887_c: Glutamate Dehydrogenase 2 | H2O + NADP + L-Glutamate ⇌ NADPH + NH3 + 2-Oxoglutarate + H+ | cytosol | 1.4.1.3, 1.4.1.4 | btho:Btheta7330_01077 or btho:Btheta7330_03789 or btho:Btheta7330_01074 or mbj:KQ51_01037 or bth:BT_0553 or bth:BT_0552 | -
rxn31885_c: 2-Oxoglutaramate amidohydrolase | 2-Oxoglutaramate + H2O ⇌ 2-Oxoglutarate + NH3 | cytosol | 3.5.1.-, 3.5.1.111, 3.5.1.3 | clj:CLJU_c21390 or bth:BT_0259 or cthm:CFE_0449 | -
rxn27889_c: GOGAT | NADP + 2 L-Glutamate ⇌ NADPH + 2-Oxoglutarate + L-Glutamine + H+ | cytosol | 1.4.1.13 | btho:Btheta7330_03789 or bth:BT_0553 or bth:BT_0552 | -
rxn38046_c: AS | H2O + ATP + L-Aspartate + L-Glutamine → PPi + AMP + L-Glutamate + 2 H+ + L-Asparagine | cytosol | 6.3.5.4 | bth:BT_0551 or ccro:CMC5_017220 | -
rxn32371_c: Glucosamine--Fructose-6-Phosphate Aminotransferase (Isomerizing) | L-Glutamine + D-fructose-6-phosphate ⇌ L-Glutamate + D-Glucosamine phosphate | cytosol | 2.6.1.16 | bth:BT_0554 or bis:DXK01_018960 | -
rxn34786_c: GLUDC | L-Glutamate + H+ → GABA + CO2 | cytosol | 4.1.1.15 | bth:BT_2570 | -
rxn30618_c: ASNN | L-Asparagine + H2O → NH3 + L-Aspartate | cytosol | 3.5.1.1, 3.5.1.38 | bth:BT_2757 or btho:Btheta7330_00687 or bth:BT_0526 | -
rxn00347_c: L-Aspartate ammonia-lyase | L-Aspartate ⇌ NH3 + Fumarate | cytosol | 3.5.1.38, 4.3.1.1 | nev:NTE_00759 or bth:BT_2755 | -
rxn27716_c: 2-(Nomega-L-arginino)succinate arginine-lyase (fumarate-forming) | L-Argininosuccinate ⇌ L-Arginine + Fumarate | cytosol | 4.3.2.1 | rsq:Rsph17025_3642 or bth:BT_3733 | -
rxn00279_c: L-Aspartate 4-Carboxy-Lyase (L-Alanine-Forming) | L-Aspartate + H+ → CO2 + L-Alanine | cytosol | 4.1.1.12 | btho:Btheta7330_02355 | -
rxn00278_c: L-Alanine:NAD+ oxidoreductase (deaminating) | H2O + NAD + L-Alanine ⇌ NADH + NH3 + Pyruvate + H+ | cytosol | 1.4.1.1 | avc:NCTC10951_01568 or btho:Btheta7330_01514 | -
rxn27717_c: ARGSS | Citrulline + ATP + L-Aspartate → PPi + AMP + 2 H+ + L-Argininosuccinate | cytosol | 6.3.4.5 | bbl:BLBBGE_313 or bth:BT_3760 | -
rxn00340_c: L-Aspartate:ammonia ligase (AMP-forming) | ATP + NH3 + L-Aspartate → PPi + AMP + 2 H+ + L-Asparagine | cytosol | 6.3.1.1, 6.3.5.4 | btho:Btheta7330_00913 | -
rxn32053_c: L-ASPARTATE-OXIDASE-RXN | H2O + O2 + L-Aspartate → NH3 + H2O2 + Oxaloacetate | cytosol | 1.4.3.16, 1.4.3.2 | btho:Btheta7330_05122 | -

Genes: btho:Btheta7330_02052, btho:Btheta7330_00453, ctc:CTC_01706, bth:BT_2571, bth:BT_0557, haxi:HAALTHF_04080n, clj:CLJU_c21390, bth:BT_0259, cthm:CFE_0449, bth:BT_0543, bth:BT_4339, bth:BT_0785, btho:Btheta7330_00673, metf:CFE53_03530, btho:Btheta7330_01738, pfu:PF0522, csep:CP523_02785, btho:Btheta7330_01077, btho:Btheta7330_03789, btho:Btheta7330_01074, mbj:KQ51_01037, bth:BT_0553, bth:BT_0552, bth:BT_2757, btho:Btheta7330_00687, bth:BT_0526, bth:BT_0551, ccro:CMC5_017220, rsq:Rsph17025_3642, bth:BT_3733, nev:NTE_00759, bth:BT_2755, btho:Btheta7330_02355, bbl:BLBBGE_313, bth:BT_3760, avc:NCTC10951_01568, btho:Btheta7330_01514, bth:BT_0554, bis:DXK01_018960, btho:Btheta7330_00913, btho:Btheta7330_05122, bth:BT_2570